Arginine metabolism in Saccharomyces cerevisiae
Subsystem of Lahtvee2016 - Automatically generated model for S. cerevisiae - etoh60_1 (BioModels MODEL1511100006), a genome-scale metabolic model of Saccharomyces cerevisiae. It holds 9 reactions.

- 2 ATP + L-glutamine + CO2 + 2 H2O => 2 ADP + L-glutamate + carbamoyl phosphate + phosphate in the cytosol. Carbamoyl-phosphate synthase arginine-specific large chain (EC 6.3.5.5), no gene assigned.
- L-ornithine + carbamoyl phosphate => L-citrulline + phosphate in the cytosol. Ornithine carbamoyltransferase (EC 2.1.3.3), no gene assigned.
- ATP + L-aspartate + L-citrulline <=> AMP + N-(L-arginino)succinate + diphosphate in the cytosol. Argininosuccinate synthase (EC 6.3.4.5), no gene assigned.
- N-(L-arginino)succinate <=> fumarate + L-arginine in the cytosol. Argininosuccinate lyase (EC 4.3.2.1), no gene assigned.
- acetyl-CoA + L-glutamate => CoA + N-acetyl-L-glutamate in the mitochondria. Amino-acid acetyltransferase (EC 2.3.1.1), no gene assigned.
- ATP + N-acetyl-L-glutamate => ADP + N-acetyl-L-gamma-glutamyl phosphate in the mitochondria. Acetylglutamate kinase (EC 2.7.2.8), no gene assigned.
- NADPH + N-acetyl-L-gamma-glutamyl phosphate => NADP(+) + N-acetyl-L-glutamate 5-semialdehyde + phosphate in the mitochondria. N-acetyl-gamma-glutamyl-phosphate reductase (EC 1.2.1.38), no gene assigned.
- L-glutamate + N-acetyl-L-glutamate 5-semialdehyde => 2-oxoglutarate + N2-acetyl-L-ornithine in the mitochondria. Acetylornithine aminotransferase, mitochondrial (EC 2.6.1.11), no gene assigned.
- L-glutamate + N2-acetyl-L-ornithine => L-ornithine + N-acetyl-L-glutamate in the mitochondria. Glutamate N-acetyltransferase (EC 2.3.1.35), no gene assigned.